AGORA2 Shigella dysenteriae CDC 74 1112: Cholesterol metabolism
Organism: Shigella dysenteriae CDC 74 1112
4 reactions and 3 genes.

reaction | equation | compartment | EC | gene rule | PMID
Dimethylallyltranstransferase | Dimethylallyl diphosphate + Isopentenyl diphosphate => Geranyl diphosphate + Diphosphate | cytosol | 2.5.1.1 | unknown gene and SDB_RS07855 and SDB_RS04610 and unknown gene | -
Geranyltranstransferase | Geranyl diphosphate + Isopentenyl diphosphate => Farnesyl diphosphate + Diphosphate | cytosol | 2.5.1.10 | unknown gene and SDB_RS04610 and SDB_RS07855 and unknown gene | -
Farnesyltranstransferase | Farnesyl diphosphate + Isopentenyl diphosphate => 2-trans,6-trans,10-trans-geranylgeranyl diphosphate(3-) + Diphosphate | cytosol | 2.5.1.29 | SDB_RS07855 | -
Farnesyltranstransferase (Trans, Trans, Cis-Geranylgeranyl Diphosphate-Generating) | Farnesyl diphosphate + Isopentenyl diphosphate => Diphosphate + trans,trans,cis-Geranylgeranyl diphosphate | cytosol | 2.5.1.- | SDB_RS02885 | -